L.1528 (cdanielmachado/yeast_36_strains): Cell Envelope Biosynthesis
Organism: Saccharomyces cerevisiae S288C
9 reactions and 9 genes.
The model file names no subsystems; reactions are grouped by the subsystem or pathway that their identifiers have in BiGG, VMH, KEGG or MetaCyc, so a group may be only a fragment of its pathway.

reaction | equation | compartment | EC | gene rule | PMID
FA120ACPHi: Fatty-acyl-ACP hydrolase | Dodecanoyl-ACP (n-C12:0ACP) + H2O <-> Acyl carrier protein + Dodecanoate (n-C12:0) + H+ | cytosol | 3.1.2.21 | FAS1 [YKL182W] and FAS2 [YPL231W] | -
FA140ACPHi: Fatty-acyl-ACP hydrolase | H2O + Myristoyl-ACP (n-C14:0ACP) <-> Acyl carrier protein + H+ + Tetradecanoate (n-C14:0) | cytosol | 3.1.2.14 | FAS1 [YKL182W] and FAS2 [YPL231W] | -
FA141ACPHi: Fatty-acyl-ACP hydrolase | H2O + Cis-tetradec-7-enoyl-[acyl-carrier protein] (n-C14:1) <-> Acyl carrier protein + H+ + Tetradecenoate (n-C14:1) | cytosol | 3.1.2.14 | FAS1 [YKL182W] and FAS2 [YPL231W] | -
FA160ACPHi: Fatty-acyl-ACP hydrolase | H2O + Palmitoyl-ACP (n-C16:0ACP) <-> Acyl carrier protein + H+ + Hexadecanoate (n-C16:0) | cytosol | 3.1.2.14 | FAS1 [YKL182W] and FAS2 [YPL231W] | -
FA161ACPHi: Fatty-acyl-ACP hydrolase | H2O + Cis-hexadec-9-enoyl-[acyl-carrier protein] (n-C16:1) <-> Acyl carrier protein + H+ + Hexadecenoate (n-C16:1) | cytosol | 3.1.2.14 | FAS1 [YKL182W] and FAS2 [YPL231W] | -
GALUi: UTP-glucose-1-phosphate uridylyltransferase (irreversible) | D-Glucose 1-phosphate + H+ + UTP <-> Diphosphate + UDPglucose | cytosol | 2.7.7.64, 2.7.7.9 | UGP1 [YKL035W] or YHL012W | -
GF6PTA: Glutamine-fructose-6-phosphate transaminase | D-Fructose 6-phosphate + L-Glutamine -> D-Glucosamine 6-phosphate + L-Glutamate | cytosol | 2.6.1.16 | GFA1 [YKL104C] or YMR085W or YMR084W | -
PGAMT: Phosphoglucosamine mutase | D-Glucosamine 1-phosphate <-> D-Glucosamine 6-phosphate | cytosol | 5.4.2.10 | PCM1 [YEL058W] | -
MI1PP: Myo-inositol 1-phosphatase | H2O + 1D-myo-Inositol 1-phosphate -> Myo-Inositol + Phosphate | cytosol | 3.1.3.25 | INM1 [YHR046C] | -